1403335.5 (emmamglass/PATHGENN): Transport
Organism: Porphyromonas gingivalis 381
31 reactions.
The model file names no subsystems; reactions are grouped by the subsystem or pathway that their identifiers have in BiGG, VMH, KEGG or MetaCyc, so a group may be only a fragment of its pathway.

reaction | equation | compartment | EC | gene rule | PMID
L-threonine transport via diffusion (extracellular to periplasm) | L-Threonine [extracellular] => L-Threonine [cytosol] | several | - | - | -
Folate Transport (Plasma Membrane) | Folate [extracellular] => Folate [cytosol] | several | - | - | -
Nicotinamide Transport | Nicotinamide [extracellular] => Nicotinamide [cytosol] | several | - | - | -
L-methionine transport via diffusion (extracellular to periplasm) | L-Methionine [extracellular] => L-Methionine [cytosol] | several | - | - | -
Potassium uptake | K+ [extracellular] => K+ [cytosol] | several | 1.A.1.-.- | - | -
Pyridoxine active transporter | Pyridoxol [extracellular] + H2O [cytosol] + ATP [cytosol] => ADP [cytosol] + Phosphate [cytosol] + H+ [cytosol] + Pyridoxol [cytosol] | several | - | - | -
magnesium transport in/out via permease (no H+) | Mg [extracellular] => Mg [cytosol] | several | 1.A.35.-.- | - | -
calcium (Ca+2) transport via diffusion (extracellular to periplasm) | Ca2+ [extracellular] => Ca2+ [cytosol] | several | - | - | -
Pantothenate transport via diffusion (extracellular to periplasm) | PAN [extracellular] => PAN [cytosol] | several | - | - | -
- | L-Glutamate [extracellular] + L-Proline [extracellular] => L-Glutamate [cytosol] + L-Proline [cytosol] | several | - | - | -
TRANS-RXN0-240.cp | BIOT [extracellular] => BIOT [cytosol] | several | - | - | -
cobalt (Co+2) transport via diffusion (extracellular to periplasm) | Co2+ [extracellular] => Co2+ [cytosol] | several | - | - | -
L-isoleucine transport via diffusion (extracellular to periplasm) | L-Isoleucine [extracellular] => L-Isoleucine [cytosol] | several | - | - | -
phosphate transport via diffusion (extracellular to periplasm) | Phosphate [extracellular] => Phosphate [cytosol] | several | - | - | -
L-tyrosine transport via diffusion (extracellular to periplasm) | L-Tyrosine [extracellular] => L-Tyrosine [cytosol] | several | - | - | -
Riboflavin permease | Riboflavin [extracellular] => Riboflavin [cytosol] | several | - | - | -
L-arginine transport via diffusion | L-Arginine [extracellular] => L-Arginine [cytosol] | several | - | - | -
L-leucine transport via diffusion (extracellular to periplasm) | L-Leucine [extracellular] => L-Leucine [cytosol] | several | - | - | -
L-histidine transport via diffusion (extracellular to periplasm) | L-Histidine [extracellular] => L-Histidine [cytosol] | several | - | - | -
chloride (Cl-1) transport via diffusion (extracellular to periplasm) | Cl- [extracellular] => Cl- [cytosol] | several | - | - | -
L-cysteine transport via diffusion (extracellular to periplasm) | L-Cysteine [extracellular] => L-Cysteine [cytosol] | several | - | - | -
Trans-Rxnbwi-115362.Ce.Maizeexp.Lys_Lys | L-Lysine [extracellular] => L-Lysine [cytosol] | several | - | - | -
tryptophan uptake | L-Tryptophan [extracellular] => L-Tryptophan [cytosol] | several | - | - | -
manganese transport in via permease (no H+) | Mn2+ [extracellular] => Mn2+ [cytosol] | several | - | - | -
Trans-Rxnbwi-115362.Ce.Maizeexp.Val_Val | L-Valine [extracellular] => L-Valine [cytosol] | several | - | - | -
Nonpolar-Amino-Acid-Transporting Atpase | H2O [extracellular] + ATP [cytosol] + L-Phenylalanine [extracellular] => ADP [cytosol] + Phosphate [cytosol] + L-Phenylalanine [cytosol] + H+ [cytosol] | several | 3.6.3.22 | - | -
Asparagine/Na+ symporter | L-Asparagine [extracellular] + Na+ [extracellular] => L-Asparagine [cytosol] + Na+ [cytosol] | several | - | - | -
L-serine via sodium symport (periplasm) | L-Serine [extracellular] + Na+ [extracellular] => L-Serine [cytosol] + Na+ [cytosol] | several | - | - | -
glucose transport via diffusion (extracellular to periplasm) | D-Glucose [extracellular] => D-Glucose [cytosol] | several | - | - | -
Na+ Glutamine symporter | L-Glutamine [extracellular] + Na+ [extracellular] => L-Glutamine [cytosol] + Na+ [cytosol] | several | - | - | -
Trans-Rxnbwi-115362.Ce.Maizeexp.Gly_Gly | Glycine [extracellular] => Glycine [cytosol] | several | - | - | -